One subsystem of AGORA2 Escherichia coli P0302293 7, a genome-scale metabolic model of Escherichia coli P0302293 7, version 2.01: 190 reactions and 28 genes (part 2 of 2).

- CDP-1,2-dianteisoheptadecanoylglycerol (14-methyl-hexadecanoyl, anteiso-C17) + Glycerol 3-phosphate => CMP + H+ + Phosphatidylglycerophosphate (14-methyl-hexadecanoyl, anteiso-C17) in the cytosol. anteisoheptadecanoyl-CDPdiacylglycerolsn-glycerol-3-phosphate 3-phosphatidyltransferase (EC 2.7.8.5), encoded by ECP03022937_RS10000 or ECP03022937_RS11135.
- H2O + Phosphatidylglycerophosphate (14-methyl-hexadecanoyl, anteiso-C17) => Phosphatidylglycerol (14-methyl-hexadecanoyl, anteiso-C17) + phosphate in the cytosol. anteisoheptadecanoyl-Phosphatidylglycerophosphate phosphohydrolase (EC 3.1.3.27), encoded by ECP03022937_RS02135 or ECP03022937_RS07645.
- CDP-1,2-dianteisoheptadecanoylglycerol (14-methyl-hexadecanoyl, anteiso-C17) + L-serine => CMP + H+ + Phosphatidylserine (14-methyl-hexadecanoyl, anteiso-C17) in the cytosol. anteisoheptadecanoyl-CDPdiacylglycerol-serine O-phosphatidyltransferase (EC 2.7.8.8), encoded by ECP03022937_RS14545.
- H+ + Phosphatidylserine (14-methyl-hexadecanoyl, anteiso-C17) => CO2 + Phosphatidylethanolamine (14-methyl-hexadecanoyl, anteiso-C17) in the cytosol. anteisoheptadecanoyl-phosphatidylserine decarboxylase (EC 4.1.1.65), encoded by ECP03022937_RS23165.
- Glycerol 3-phosphate + H+ + fa1coa,Iso-C14:0 CoA Isotetradecanoyl-CoA => 1-isotetradecanoyl-sn-glycerol 3-phosphate (12-methyl-tridecanoyl, iso-C14) + CoA in the cytosol. isotetradecanoyl-glycerol-3-phosphate O-acyltransferase (EC 2.3.1.15), encoded by ECP03022937_RS22560 or (ECP03022937_RS17485 and ECP03022937_RS06150).
- 1-isotetradecanoyl-sn-glycerol 3-phosphate (12-methyl-tridecanoyl, iso-C14) + fa1coa,Iso-C14:0 CoA Isotetradecanoyl-CoA => CoA + H+ + 1,2-diisotetradecanoyl-sn-glycerol 3-phosphate (12-methyl-tridecanoyl, iso-C14) in the cytosol. isotetradecanoyl-1-acylglycerol-3-phosphate O-acyltransferase (EC 2.3.1.51), encoded by ECP03022937_RS17230.
- CTP + H+ + 1,2-diisotetradecanoyl-sn-glycerol 3-phosphate (12-methyl-tridecanoyl, iso-C14) => CDP-1,2-diisotetradecanoylglycerol (12-methyl-tridecanoyl, iso-C14) + Diphosphate in the cytosol. isotetradecanoyl-phosphatidate cytidylyltransferase (EC 2.7.7.41), encoded by ECP03022937_RS09995 or ECP03022937_RS00860.
- CDP-1,2-diisotetradecanoylglycerol (12-methyl-tridecanoyl, iso-C14) + Glycerol 3-phosphate => CMP + H+ + Phosphatidylglycerophosphate (12-methyltridecanoyl, iso-C14) in the cytosol. isotetradecanoyl-CDPdiacylglycerolsn-glycerol-3-phosphate 3-phosphatidyltransferase (EC 2.7.8.5), encoded by ECP03022937_RS10000 or ECP03022937_RS11135.
- H2O + Phosphatidylglycerophosphate (12-methyltridecanoyl, iso-C14) => Phosphatidylglycerol (12-methyltridecanoyl, iso-C14) + phosphate in the cytosol. isotetradecanoyl-Phosphatidylglycerophosphate phosphohydrolase (EC 3.1.3.27), encoded by ECP03022937_RS02135 or ECP03022937_RS07645.
- CDP-1,2-diisotetradecanoylglycerol (12-methyl-tridecanoyl, iso-C14) + L-serine => CMP + H+ + Phosphatidylserine (12-methyl-tridecanoyl, iso-C14) in the cytosol. isotetradecanoyl-CDPdiacylglycerol-serine O-phosphatidyltransferase (EC 2.7.8.8), encoded by ECP03022937_RS14545.
- H+ + Phosphatidylserine (12-methyl-tridecanoyl, iso-C14) => CO2 + Phosphatidylethanolamine (12-methyl-tridecanoyl, iso-C14) in the cytosol. isotetradecanoyl-phosphatidylserine decarboxylase (EC 4.1.1.65), encoded by ECP03022937_RS23165.
- Glycerol 3-phosphate + H+ + fa3coa,Iso-C15:0 CoA Isopentadecanoyl-CoA => 1-isopentadecanoyl-sn-glycerol 3-phosphate (13-methyl-tetradecanoyl, iso-C15) + CoA in the cytosol. isopentadecanoyl-glycerol-3-phosphate O-acyltransferase (EC 2.3.1.15), encoded by ECP03022937_RS22560 or (ECP03022937_RS06150 and ECP03022937_RS17485).
- 1-isopentadecanoyl-sn-glycerol 3-phosphate (13-methyl-tetradecanoyl, iso-C15) + fa3coa,Iso-C15:0 CoA Isopentadecanoyl-CoA => CoA + H+ + 1,2-diisopentadecanoyl-sn-glycerol 3-phosphate (13-methyl-tetradecanoyl, iso-C15) in the cytosol. isopentadecanoyl-1-acylglycerol-3-phosphate O-acyltransferase (EC 2.3.1.51), encoded by ECP03022937_RS17230.
- CTP + H+ + 1,2-diisopentadecanoyl-sn-glycerol 3-phosphate (13-methyl-tetradecanoyl, iso-C15) => CDP-1,2-diisopentadecanoylglycerol (13-methyl-tetradecanoyl, iso-C15) + Diphosphate in the cytosol. isopentadecanoyl-phosphatidate cytidylyltransferase (EC 2.7.7.41), encoded by ECP03022937_RS00860 or ECP03022937_RS09995.
- CDP-1,2-diisopentadecanoylglycerol (13-methyl-tetradecanoyl, iso-C15) + Glycerol 3-phosphate => CMP + H+ + Phosphatidylglycerophosphate (13-methyltetradecanoyl, iso-C15) in the cytosol. isopentadecanoyl-CDPdiacylglycerolsn-glycerol-3-phosphate 3-phosphatidyltransferase (EC 2.7.8.5), encoded by ECP03022937_RS10000 or ECP03022937_RS11135.
- H2O + Phosphatidylglycerophosphate (13-methyltetradecanoyl, iso-C15) => Phosphatidylglycerol (13-methyltetradecanoyl, iso-C15) + phosphate in the cytosol. isopentadecanoyl-Phosphatidylglycerophosphate phosphohydrolase (EC 3.1.3.27), encoded by ECP03022937_RS02135 or ECP03022937_RS07645.
- CDP-1,2-diisopentadecanoylglycerol (13-methyl-tetradecanoyl, iso-C15) + L-serine => CMP + H+ + Phosphatidylserine (13-methyl-tetradecanoyl, iso-C15) in the cytosol. isopentadecanoyl-CDPdiacylglycerol-serine O-phosphatidyltransferase (EC 2.7.8.8), encoded by ECP03022937_RS14545.
- H+ + Phosphatidylserine (13-methyl-tetradecanoyl, iso-C15) => CO2 + Phosphatidylethanolamine (13-methyl-tetradecanoyl, iso-C15) in the cytosol. isopentadecanoyl-phosphatidylserine decarboxylase (EC 4.1.1.65), encoded by ECP03022937_RS23165.
- Glycerol 3-phosphate + H+ + fa6coa,Iso-C16:0 CoA Isohexadecanoyl-CoA => 1-isohexadecanoyl-sn-glycerol 3-phosphate (14-methyl-pentadecanoyl, iso-C16) + CoA in the cytosol. isohexadecanoyl-glycerol-3-phosphate O-acyltransferase (EC 2.3.1.15), encoded by ECP03022937_RS22560 or (ECP03022937_RS06150 and ECP03022937_RS17485).
- 1-isohexadecanoyl-sn-glycerol 3-phosphate (14-methyl-pentadecanoyl, iso-C16) + fa6coa,Iso-C16:0 CoA Isohexadecanoyl-CoA => CoA + H+ + 1,2-diisohexadecanoyl-sn-glycerol 3-phosphate (14-methyl-pentadecanoyl, iso-C16) in the cytosol. isohexadecanoyl-1-acylglycerol-3-phosphate O-acyltransferase (EC 2.3.1.51), encoded by ECP03022937_RS17230.
- CTP + H+ + 1,2-diisohexadecanoyl-sn-glycerol 3-phosphate (14-methyl-pentadecanoyl, iso-C16) => CDP-1,2-diisohexadecanoylglycerol (14-methyl-pentadecanoyl, iso-C16) + Diphosphate in the cytosol. isohexadecanoyl-phosphatidate cytidylyltransferase (EC 2.7.7.41), encoded by ECP03022937_RS09995 or ECP03022937_RS00860.
- CDP-1,2-diisohexadecanoylglycerol (14-methyl-pentadecanoyl, iso-C16) + Glycerol 3-phosphate => CMP + H+ + Phosphatidylglycerophosphate (14-methylpentadecanoyl, iso-C16) in the cytosol. isohexadecanoyl-CDPdiacylglycerolsn-glycerol-3-phosphate 3-phosphatidyltransferase (EC 2.7.8.5), encoded by ECP03022937_RS10000 or ECP03022937_RS11135.
- H2O + Phosphatidylglycerophosphate (14-methylpentadecanoyl, iso-C16) => Phosphatidylglycerol (14-methylpentadecanoyl, iso-C16) + phosphate in the cytosol. isohexadecanoyl-Phosphatidylglycerophosphate phosphohydrolase (EC 3.1.3.27), encoded by ECP03022937_RS02135 or ECP03022937_RS07645.
- CDP-1,2-diisohexadecanoylglycerol (14-methyl-pentadecanoyl, iso-C16) + L-serine => CMP + H+ + Phosphatidylserine (14-methyl-pentadecanoyl, iso-C16) in the cytosol. isohexadecanoyl-CDPdiacylglycerol-serine O-phosphatidyltransferase (EC 2.7.8.8), encoded by ECP03022937_RS14545.
- H+ + Phosphatidylserine (14-methyl-pentadecanoyl, iso-C16) => CO2 + Phosphatidylethanolamine (14-methyl-pentadecanoyl, iso-C16) in the cytosol. isohexadecanoyl-phosphatidylserine decarboxylase (EC 4.1.1.65), encoded by ECP03022937_RS23165.
- Glycerol 3-phosphate + fa11coa, Iso-C17:0 CoA Isoheptadecanoyl-CoA => 1-isoheptadecanoyl-sn-glycerol 3-phosphate (15-methyl-hexadecanoyl, iso-C17) + CoA in the cytosol. isoheptadecanoyl-glycerol-3-phosphate O-acyltransferase (EC 2.3.1.15), encoded by ECP03022937_RS22560 or (ECP03022937_RS06150 and ECP03022937_RS17485).
- 1-isoheptadecanoyl-sn-glycerol 3-phosphate (15-methyl-hexadecanoyl, iso-C17) + fa11coa, Iso-C17:0 CoA Isoheptadecanoyl-CoA => CoA + 1,2-diisoheptadecanoyl-sn-glycerol 3-phosphate (15-methyl-hexadecanoyl, iso-C17) in the cytosol. isoheptadecanoyl-1-acylglycerol-3-phosphate O-acyltransferase (EC 2.3.1.51), encoded by ECP03022937_RS17230.
- CTP + H+ + 1,2-diisoheptadecanoyl-sn-glycerol 3-phosphate (15-methyl-hexadecanoyl, iso-C17) => CDP-1,2-diisoheptadecanoylglycerol (15-methyl-hexadecanoyl, iso-C17) + Diphosphate in the cytosol. isoheptadecanoyl-phosphatidate cytidylyltransferase (EC 2.7.7.41), encoded by ECP03022937_RS00860 or ECP03022937_RS09995.
- CDP-1,2-diisoheptadecanoylglycerol (15-methyl-hexadecanoyl, iso-C17) + Glycerol 3-phosphate => CMP + H+ + Phosphatidylglycerophosphate (15-methyl-hexadecanoyl, iso-C17) in the cytosol. isoheptadecanoyl-CDPdiacylglycerolsn-glycerol-3-phosphate 3-phosphatidyltransferase (EC 2.7.8.5), encoded by ECP03022937_RS11135 or ECP03022937_RS10000.
- H2O + Phosphatidylglycerophosphate (15-methyl-hexadecanoyl, iso-C17) => Phosphatidylglycerol (15-methyl-hexadecanoyl, iso-C17) + phosphate in the cytosol. isoheptadecanoyl-Phosphatidylglycerophosphate phosphohydrolase (EC 3.1.3.27), encoded by ECP03022937_RS02135 or ECP03022937_RS07645.
- CDP-1,2-diisoheptadecanoylglycerol (15-methyl-hexadecanoyl, iso-C17) + L-serine => CMP + H+ + Phosphatidylserine (15-methyl-hexadecanoyl, iso-C17) in the cytosol. isoheptadecanoyl-CDPdiacylglycerol-serine O-phosphatidyltransferase (EC 2.7.8.8), encoded by ECP03022937_RS14545.
- H+ + Phosphatidylserine (15-methyl-hexadecanoyl, iso-C17) => CO2 + Phosphatidylethanolamine (15-methyl-hexadecanoyl, iso-C17) in the cytosol. isoheptadecanoyl-phosphatidylserine decarboxylase (EC 4.1.1.65), encoded by ECP03022937_RS23165.
- Glycerol 3-phosphate + NAD+ <=> Dihydroxyacetone phosphate + H+ + NADH in the cytosol. Glycerol-3-Phosphate Dehydrogenase (NAD) (EC 1.1.1.94), encoded by ECP03022937_RS20195.
- Dihydroxyacetone phosphate + H2O => glycerone + phosphate in the cytosol. Alkaline Phosphatase (EC 3.1.3.1), encoded by ECP03022937_RS01955.
- Glycerol 3-phosphate + NADP+ => Dihydroxyacetone phosphate + H+ + NADPH in the cytosol. glycerol-3-phosphate dehydrogenase (NADP) (EC 1.1.1.94), encoded by ECP03022937_RS20195.
- Glycerol 3-phosphate + Ubiquinone-8 => Dihydroxyacetone phosphate + Ubiquinol-8 in the cytosol. glycerol-3-phosphate dehydrogenase (ubiquinone-8) (EC 1.1.99.5), encoded by ECP03022937_RS19050 or (ECP03022937_RS12770 and ECP03022937_RS12775).
- Glycerol 3-phosphate + Menaquinone 8 => Dihydroxyacetone phosphate + Menaquinol 8 in the cytosol. glycerol-3-phosphate dehydrogenase (menaquinone-8) (EC 1.1.99.5), encoded by ECP03022937_RS19050 or (ECP03022937_RS12775 and ECP03022937_RS12770).
- 2-Demethylmenaquinone 8 + Glycerol 3-phosphate => 2-Demethylmenaquinol 8 + Dihydroxyacetone phosphate in the cytosol. glycerol-3-phosphate dehydrogenase (demethylmenaquinone-8) (EC 1.1.99.5), encoded by ECP03022937_RS19050 or (ECP03022937_RS12775 and ECP03022937_RS12770).
- FAD + Glycerol 3-phosphate => Dihydroxyacetone phosphate + FADH2 in the cytosol. glycerol 3 phosphate dehydrogenase FAD irreversible, encoded by ECP03022937_RS12775 or ECP03022937_RS19050 or ECP03022937_RS12770.
- CDP-1,2-ditetradecanoylglycerol + L-serine => CMP + H+ + phosphatidylserine (ditetradecanoyl, n-C14:0) in the cytosol. Phosphatidylserine syntase (n-C14:0) (EC 2.7.8.8), encoded by ECP03022937_RS14545.
- H+ + phosphatidylserine (ditetradecanoyl, n-C14:0) => CO2 + phosphatidylethanolamine (ditetradecanoyl, n-C14:0) in the cytosol. Phosphatidylserine decarboxylase (n-C14:0) (EC 4.1.1.65), encoded by ECP03022937_RS23165.
- ATP + CoA + Pimelate => AMP + Pimeloyl-CoA + Diphosphate in the cytosol. 6-carboxyhexanoate-CoA ligase (EC 6.2.1.14), no gene assigned.
- 1,2-Diacyl-sn-glycerol (didodecanoyl, n-C12:0) + ATP => ADP + H+ + 1,2-didodecanoyl-sn-glycerol 3-phosphate in the cytosol. diacylglycerol kinase (n-C12:0) (EC 2.7.1.107), encoded by ECP03022937_RS22565.
- 1,2-Diacyl-sn-glycerol (ditetradecanoyl, n-C14:0) + ATP => ADP + H+ + 1,2-ditetradecanoyl-sn-glycerol 3-phosphate in the cytosol. diacylglycerol kinase (n-C14:0) (EC 2.7.1.107), encoded by ECP03022937_RS22565.
- 1,2-Diacyl-sn-glycerol (ditetradec-7-enoyl, n-C14:1) + ATP => ADP + H+ + 1,2-ditetradec-7-enoyl-sn-glycerol 3-phosphate in the cytosol. diacylglycerol kinase (n-C14:1) (EC 2.7.1.107), encoded by ECP03022937_RS22565.
- 1,2-Diacyl-sn-glycerol (dihexadecanoyl, n-C16:0) + ATP => ADP + H+ + 1,2-dihexadecanoyl-sn-glycerol 3-phosphate in the cytosol. diacylglycerol kinase (n-C16:0) (EC 2.7.1.107), encoded by ECP03022937_RS22565.
- 1,2-Diacyl-sn-glycerol (dihexadec-9-enoyl, n-C16:1) + ATP => ADP + H+ + 1,2-dihexadec-9-enoyl-sn-glycerol 3-phosphate in the cytosol. diacylglycerol kinase (n-C16:1) (EC 2.7.1.107), encoded by ECP03022937_RS22565.
- 1,2-Diacyl-sn-glycerol (dioctadecanoyl, n-C18:0) + ATP => ADP + H+ + 1,2-dioctadecanoyl-sn-glycerol 3-phosphate in the cytosol. diacylglycerol kinase (n-C18:0) (EC 2.7.1.107), encoded by ECP03022937_RS22565.
- 1,2-Diacyl-sn-glycerol (dioctadec-11-enoyl, n-C18:1) + ATP => ADP + H+ + 1,2-dioctadec-11-enoyl-sn-glycerol 3-phosphate in the cytosol. diacylglycerol kinase (n-C18:1) (EC 2.7.1.107), encoded by ECP03022937_RS22565.
- sn-Glycero-3-phosphocholine + H2O => Choline + Glycerol 3-phosphate + H+ in the cytosol. Glycerophosphodiester Phosphodiesterase (Glycerophosphocholine) (EC 3.1.4.2, 3.1.4.46), encoded by ECP03022937_RS19165 or ECP03022937_RS12760.
- 1,2-Dianteisoheptadecanoyl-sn-glycerol + ATP => ADP + H+ + 1,2-dianteisoheptadecanoyl-sn-glycerol 3-phosphate (14-methyl-hexadecanoyl, anteiso-C17) in the cytosol. anteisoheptadecanoyl-Diacylglycerol kinase (EC 2.7.1.107), encoded by ECP03022937_RS22565.
- 1,2-Dianteisopentadecanoyl-sn-glycerol + ATP => ADP + H+ + 1,2-dianteisopentadecanoyl-sn-glycerol 3-phosphate (12-methyl-tetradecanoyl, anteiso-C15) in the cytosol. anteisopentadecanoyl-Diacylglycerol kinase (EC 2.7.1.107), encoded by ECP03022937_RS22565.
- 1,2-Diisoheptadecanoyl-sn-glycerol + ATP => ADP + H+ + 1,2-diisoheptadecanoyl-sn-glycerol 3-phosphate (15-methyl-hexadecanoyl, iso-C17) in the cytosol. isoheptadecanoyl-Diacylglycerol kinase (EC 2.7.1.107), encoded by ECP03022937_RS22565.
- 1,2-Diisohexadecanoyl-sn-glycerol + ATP => ADP + H+ + 1,2-diisohexadecanoyl-sn-glycerol 3-phosphate (14-methyl-pentadecanoyl, iso-C16) in the cytosol. isohexadecanoyl-Diacylglycerol kinase (EC 2.7.1.107), encoded by ECP03022937_RS22565.
- 1,2-Diisopentadecanoyl-sn-glycerol + ATP => ADP + H+ + 1,2-diisopentadecanoyl-sn-glycerol 3-phosphate (13-methyl-tetradecanoyl, iso-C15) in the cytosol. isopentadecanoyl-Diacylglycerol kinase (EC 2.7.1.107), encoded by ECP03022937_RS22565.
- 1,2-Diisotetradecanoyl-sn-glycerol + ATP => ADP + H+ + 1,2-diisotetradecanoyl-sn-glycerol 3-phosphate (12-methyl-tridecanoyl, iso-C14) in the cytosol. isotetradecanoyl-Diacylglycerol kinase (EC 2.7.1.107), encoded by ECP03022937_RS22565.
- 1-Acyl-sn-glycero-3-phosphoethanolamine (n-C12:0) + H2O => laurate + sn-Glycero-3-phosphoethanolamine + H+ in the cytosol. Lysophospholipase L1 (2-acylglycerophosphoethanolamine, n-C12:0) (EC 3.1.1.5), encoded by ECP03022937_RS21375.
- sn-Glycero-3-phosphoethanolamine + H2O => Ethanolamine + Glycerol 3-phosphate + H+ in the cytosol. Glycerophosphodiester phosphodiesterase (Glycerophosphoethanolamine) (EC 3.1.4.46), encoded by ECP03022937_RS19165 or ECP03022937_RS12760.
- 1-Acyl-sn-glycero-3-phosphoethanolamine (n-C14:0) + H2O => sn-Glycero-3-phosphoethanolamine + H+ + tetradecanoate (n-C14:0) in the cytosol. Lysophospholipase L1 (2-acylglycerophosphoethanolamine, n-C14:0) (EC 3.1.1.5), encoded by ECP03022937_RS21375.
- 1-Acyl-sn-glycero-3-phosphoethanolamine (n-C14:1) + H2O => sn-Glycero-3-phosphoethanolamine + H+ + tetradecenoate (n-C14:1) in the cytosol. Lysophospholipase L1 (2-acylglycerophosphoethanolamine, n-C14:1) (EC 3.1.1.5), encoded by ECP03022937_RS21375.
- 1-Acyl-sn-glycero-3-phosphoethanolamine (n-C16:0) + H2O => sn-Glycero-3-phosphoethanolamine + H+ + Hexadecanoate (n-C16:0) in the cytosol. Lysophospholipase L1 (2-acylglycerophosphoethanolamine, n-C16:0) (EC 3.1.1.5), encoded by ECP03022937_RS21375.
- 1-Acyl-sn-glycero-3-phosphoethanolamine (n-C16:1) + H2O => sn-Glycero-3-phosphoethanolamine + H+ + Hexadecenoate (n-C16:1) in the cytosol. Lysophospholipase L1 (2-acylglycerophosphoethanolamine, n-C16:1) (EC 3.1.1.5), encoded by ECP03022937_RS21375.
- 1-Acyl-sn-glycero-3-phosphoethanolamine (n-C18:0) + H2O => sn-Glycero-3-phosphoethanolamine + H+ + octadecanoate (n-C18:0) in the cytosol. Lysophospholipase L1 (2-acylglycerophosphoethanolamine, n-C18:0) (EC 3.1.1.5), encoded by ECP03022937_RS21375.
- 1-Acyl-sn-glycero-3-phosphoethanolamine (n-C18:1) + H2O => sn-Glycero-3-phosphoethanolamine + H+ + octadecenoate (n-C18:1) in the cytosol. Lysophospholipase L1 (2-acylglycerophosphoethanolamine, n-C18:1) (EC 3.1.1.5), encoded by ECP03022937_RS21375.
- 1-Acyl-sn-glycero-3-phosphoglycerol (n-C12:0) + H2O => laurate + Glycerophosphoglycerol + H+ in the cytosol. Lysophospholipase L1 (2-acylglycerophosphoglycerol, n-C12:0) (EC 3.1.1.5), encoded by ECP03022937_RS21375.
- Glycerophosphoglycerol + H2O => Glycerol 3-phosphate + Glycerol + H+ in the cytosol. Glycerophosphodiester phosphodiesterase (Glycerophosphoglycerol) (EC 3.1.4.46), encoded by ECP03022937_RS19165 or ECP03022937_RS12760.
- 1-Acyl-sn-glycero-3-phosphoglycerol (n-C14:0) + H2O => Glycerophosphoglycerol + H+ + tetradecanoate (n-C14:0) in the cytosol. Lysophospholipase L1 (2-acylglycerophosphoglycerol, n-C14:0) (EC 3.1.1.5), encoded by ECP03022937_RS21375.
- 1-Acyl-sn-glycero-3-phosphoglycerol (n-C14:1) + H2O => Glycerophosphoglycerol + H+ + tetradecenoate (n-C14:1) in the cytosol. Lysophospholipase L1 (2-acylglycerophosphoglycerol, n-C14:1) (EC 3.1.1.5), encoded by ECP03022937_RS21375.
- 1-Acyl-sn-glycero-3-phosphoglycerol (n-C16:0) + H2O => Glycerophosphoglycerol + H+ + Hexadecanoate (n-C16:0) in the cytosol. Lysophospholipase L1 (2-acylglycerophosphoglycerol, n-C16:0) (EC 3.1.1.5), encoded by ECP03022937_RS21375.
- 1-Acyl-sn-glycero-3-phosphoglycerol (n-C16:1) + H2O => Glycerophosphoglycerol + H+ + Hexadecenoate (n-C16:1) in the cytosol. Lysophospholipase L1 (2-acylglycerophosphoglycerol, n-C16:1) (EC 3.1.1.5), encoded by ECP03022937_RS21375.
- 1-Acyl-sn-glycero-3-phosphoglycerol (n-C18:0) + H2O => Glycerophosphoglycerol + H+ + octadecanoate (n-C18:0) in the cytosol. Lysophospholipase L1 (2-acylglycerophosphoglycerol, n-C18:0) (EC 3.1.1.5), encoded by ECP03022937_RS21375.
- 1-Acyl-sn-glycero-3-phosphoglycerol (n-C18:1) + H2O => Glycerophosphoglycerol + H+ + octadecenoate (n-C18:1) in the cytosol. Lysophospholipase L1 (2-acylglycerophosphoglycerol, n-C18:1) (EC 3.1.1.5), encoded by ECP03022937_RS21375.
- 2-dodecanoyl-sn-glycerol 3-phosphate + H2O => laurate + Glycerol 3-phosphate + 2 H+ in the cytosol. Lysophospholipase L2 (2-acylglycerophosphotidate, n-C12:0) (EC 3.1.1.5), encoded by ECP03022937_RS21375.
- 2-tetradecanoyl-sn-glycerol 3-phosphate + H2O => Glycerol 3-phosphate + 2 H+ + tetradecanoate (n-C14:0) in the cytosol. Lysophospholipase L2 (2-acylglycerophosphotidate, n-C14:0) (EC 3.1.1.5), encoded by ECP03022937_RS21375.
- 2-tetradec-7-enoyl-sn-glycerol 3-phosphate + H2O => Glycerol 3-phosphate + 2 H+ + tetradecenoate (n-C14:1) in the cytosol. Lysophospholipase L2 (2-acylglycerophosphotidate, n-C14:1) (EC 3.1.1.5), encoded by ECP03022937_RS21375.
- 2-hexadecanoyl-sn-glycerol 3-phosphate + H2O => Glycerol 3-phosphate + 2 H+ + Hexadecanoate (n-C16:0) in the cytosol. Lysophospholipase L2 (2-acylglycerophosphotidate, n-C16:0) (EC 3.1.1.5), encoded by ECP03022937_RS21375.
- 2-hexadec-9-enoyl-sn-glycerol 3-phosphate + H2O => Glycerol 3-phosphate + 2 H+ + Hexadecenoate (n-C16:1) in the cytosol. Lysophospholipase L2 (2-acylglycerophosphotidate, n-C16:1) (EC 3.1.1.5), encoded by ECP03022937_RS21375.
- 2-octadecanoyl-sn-glycerol 3-phosphate + H2O => Glycerol 3-phosphate + 2 H+ + octadecanoate (n-C18:0) in the cytosol. Lysophospholipase L2 (2-acylglycerophosphotidate, n-C18:0) (EC 3.1.1.5), encoded by ECP03022937_RS21375.
- 2-octadec-11-enoyl-sn-glycerol 3-phosphate + H2O => Glycerol 3-phosphate + 2 H+ + octadecenoate (n-C18:1) in the cytosol. Lysophospholipase L2 (2-acylglycerophosphotidate, n-C18:1) (EC 3.1.1.5), encoded by ECP03022937_RS21375.
- 2-Acyl-sn-glycero-3-phosphoethanolamine (n-C12:0) + H2O => laurate + sn-Glycero-3-phosphoethanolamine + H+ in the cytosol. Lysophospholipase L2 (2-acylglycerophosphoethanolamine, n-C12:0) (EC 3.1.1.5), encoded by ECP03022937_RS21375.
- 2-Acyl-sn-glycero-3-phosphoethanolamine (n-C14:0) + H2O => sn-Glycero-3-phosphoethanolamine + H+ + tetradecanoate (n-C14:0) in the cytosol. Lysophospholipase L2 (2-acylglycerophosphoethanolamine, n-C14:0) (EC 3.1.1.5), encoded by ECP03022937_RS21375.
- 2-Acyl-sn-glycero-3-phosphoethanolamine (n-C14:1) + H2O => sn-Glycero-3-phosphoethanolamine + H+ + tetradecenoate (n-C14:1) in the cytosol. Lysophospholipase L2 (2-acylglycerophosphoethanolamine, n-C14:1) (EC 3.1.1.5), encoded by ECP03022937_RS21375.
- 2-Acyl-sn-glycero-3-phosphoethanolamine (n-C16:0) + H2O => sn-Glycero-3-phosphoethanolamine + H+ + Hexadecanoate (n-C16:0) in the cytosol. Lysophospholipase L2 (2-acylglycerophosphoethanolamine, n-C16:0) (EC 3.1.1.5), encoded by ECP03022937_RS21375.
- 2-Acyl-sn-glycero-3-phosphoethanolamine (n-C16:1) + H2O => sn-Glycero-3-phosphoethanolamine + H+ + Hexadecenoate (n-C16:1) in the cytosol. Lysophospholipase L2 (2-acylglycerophosphoethanolamine, n-C16:1) (EC 3.1.1.5), encoded by ECP03022937_RS21375.
- 2-Acyl-sn-glycero-3-phosphoethanolamine (n-C18:0) + H2O => sn-Glycero-3-phosphoethanolamine + H+ + octadecanoate (n-C18:0) in the cytosol. Lysophospholipase L2 (2-acylglycerophosphoethanolamine, n-C18:0) (EC 3.1.1.5), encoded by ECP03022937_RS21375.
- 2-Acyl-sn-glycero-3-phosphoethanolamine (n-C18:1) + H2O => sn-Glycero-3-phosphoethanolamine + H+ + octadecenoate (n-C18:1) in the cytosol. Lysophospholipase L2 (2-acylglycerophosphoethanolamine, n-C18:1) (EC 3.1.1.5), encoded by ECP03022937_RS21375.
- 2-Acyl-sn-glycero-3-phosphoglycerol (n-C12:0) + H2O => laurate + Glycerophosphoglycerol + H+ in the cytosol. Lysophospholipase L2 (2-acylglycerophosphoglycerol, n-C12:0) (EC 3.1.1.5), encoded by ECP03022937_RS21375.
- 2-Acyl-sn-glycero-3-phosphoglycerol (n-C14:0) + H2O => Glycerophosphoglycerol + H+ + tetradecanoate (n-C14:0) in the cytosol. Lysophospholipase L2 (2-acylglycerophosphoglycerol, n-C14:0) (EC 3.1.1.5), encoded by ECP03022937_RS21375.
- 2-Acyl-sn-glycero-3-phosphoglycerol (n-C14:1) + H2O => Glycerophosphoglycerol + H+ + tetradecenoate (n-C14:1) in the cytosol. Lysophospholipase L2 (2-acylglycerophosphoglycerol, n-C14:1) (EC 3.1.1.5), encoded by ECP03022937_RS21375.
- 2-Acyl-sn-glycero-3-phosphoglycerol (n-C16:0) + H2O => Glycerophosphoglycerol + H+ + Hexadecanoate (n-C16:0) in the cytosol. Lysophospholipase L2 (2-acylglycerophosphoglycerol, n-C16:0) (EC 3.1.1.5), encoded by ECP03022937_RS21375.
- 2-Acyl-sn-glycero-3-phosphoglycerol (n-C16:1) + H2O => Glycerophosphoglycerol + H+ + Hexadecenoate (n-C16:1) in the cytosol. Lysophospholipase L2 (2-acylglycerophosphoglycerol, n-C16:1) (EC 3.1.1.5), encoded by ECP03022937_RS21375.
- 2-Acyl-sn-glycero-3-phosphoglycerol (n-C18:0) + H2O => Glycerophosphoglycerol + H+ + octadecanoate (n-C18:0) in the cytosol. Lysophospholipase L2 (2-acylglycerophosphoglycerol, n-C18:0) (EC 3.1.1.5), encoded by ECP03022937_RS21375.
- 2-Acyl-sn-glycero-3-phosphoglycerol (n-C18:1) + H2O => Glycerophosphoglycerol + H+ + octadecenoate (n-C18:1) in the cytosol. Lysophospholipase L2 (2-acylglycerophosphoglycerol, n-C18:1) (EC 3.1.1.5), encoded by ECP03022937_RS21375.

Subsystem: Glycerophospholipid metabolism